One subsystem of Staphylococcus aureus subsp. aureus USA300 SEED model (ModelSEED/ProjectNotebooks), a genome-scale metabolic model of Staphylococcus aureus subsp. aureus USA300: 4 reactions and 4 genes.

reaction | equation | compartment | EC | gene rule | PMID
(S)-Malate:NADP+ oxidoreductase(oxaloacetate-decarboxylating) | NADP + L-Malate → NADPH + CO2 + Pyruvate | cytosol | 1.1.1.38 | peg.857 | -
Pyruvate:carbon-dioxide ligase (ADP-forming) | ATP + Pyruvate + H2CO3 ⇌ ADP + Phosphate + Oxaloacetate + H+ | cytosol | 6.4.1.1 | peg.2067 | -
ATP:oxaloacetate carboxy-lyase (transphosphorylating) | ATP + Oxaloacetate + H+ → ADP + CO2 + Phosphoenolpyruvate | cytosol | 4.1.1.49 | peg.1375 | -
ATP:pyruvate O2-phosphotransferase | ATP + Pyruvate ⇌ ADP + Phosphoenolpyruvate | cytosol | 2.7.1.40 | peg.853 | -

Genes: peg.2067, peg.857, peg.853, peg.1375

Subsystem: Pyruvate metabolism I: anaplerotic reactions, PEP